Model Exported from COBRA Toolbox (linnsandvik/Supplementary-data-Master-thesis): Macromolecular Synthesis (part 4 of 6)
Organism: Bacillus subtilis subsp. subtilis str. 168
1742 reactions and 1146 genes.

785. isotetradecanoyl-phosphatidic acid phosphatase, EC 3.1.3.4
   C00001 + cpd15679 => C00009 + C00080 + cpd15703  (cytoplasm)
   Genes: unpK

786. isotetradecanoyl-Diacylglycerol kinase, EC 2.7.1.107
   C00002 + cpd15703 => C00008 + cpd15679  (cytoplasm)
   Genes: unpK

787. isotetradecanoyl-UDP-glucosyltransferase (monoglucosyl)
   C00029 + cpd15703 <=> C00015 + cpd15742  (cytoplasm)
   Genes: ykoN

788. isotetradecanoyl-UDP-glucosyltransferase (diglucosyl)
   C00029 + cpd15742 <=> C00015 + cpd15733  (cytoplasm)
   Genes: ugtP

789. isotetradecanoyl-UDP-glucosyltransferase (triglucosyl)
   C00029 + cpd15733 <=> C00015 + cpd15712  (cytoplasm)

790. TECA4S
   C00001 + 30 C00029 + 30 C00203 <=> 30 C00015 + 30 C00105 + cpd11459  (cytoplasm)
   Genes: ggaB or ggaA

791. palmitoyl-UDP-glucosyltransferase (triglucosyl)
   C00029 + cpd15728 <=> C00015 + cpd15707  (cytoplasm)

792. myristoyl-UDP-glucosyltransferase (triglucosyl)
   C00029 + cpd15729 <=> C00015 + cpd15708  (cytoplasm)

793. isoheptadecanoyl-UDP-glucosyltransferase (triglucosyl)
   C00029 + cpd15731 <=> C00015 + cpd15710  (cytoplasm)

794. anteisoheptadecanoyl-UDP-glucosyltransferase (triglucosyl)
   C00029 + cpd15732 <=> C00015 + cpd15711  (cytoplasm)

795. isopentadecanoyl-UDP-glucosyltransferase (triglucosyl)
   C00029 + cpd15734 <=> C00015 + cpd15713  (cytoplasm)

796. anteisopentadecanoyl-UDP-glucosyltransferase (triglucosyl)
   C00029 + cpd15735 <=> C00015 + cpd15714  (cytoplasm)

797. isohexadecanoyl-UDP-glucosyltransferase (triglucosyl)
   C00029 + cpd15736 <=> C00015 + cpd15715  (cytoplasm)

798. palmitoyl-UDP-glucosyltransferase (diglucosyl)
   C00029 + cpd15737 <=> C00015 + cpd15728  (cytoplasm)
   Genes: ugtP

799. myristoyl-UDP-glucosyltransferase (diglucosyl)
   C00029 + cpd15738 <=> C00015 + cpd15729  (cytoplasm)
   Genes: ugtP

800. isoheptadecanoyl-UDP-glucosyltransferase (diglucosyl)
   C00029 + cpd15740 <=> C00015 + cpd15731  (cytoplasm)
   Genes: ugtP

801. anteisoheptadecanoyl-UDP-glucosyltransferase (diglucosyl)
   C00029 + cpd15741 <=> C00015 + cpd15732  (cytoplasm)
   Genes: ugtP

802. isopentadecanoyl-UDP-glucosyltransferase (diglucosyl)
   C00029 + cpd15743 <=> C00015 + cpd15734  (cytoplasm)
   Genes: ugtP

803. anteisopentadecanoyl-UDP-glucosyltransferase (diglucosyl)
   C00029 + cpd15744 <=> C00015 + cpd15735  (cytoplasm)
   Genes: ugtP

804. isohexadecanoyl-UDP-glucosyltransferase (diglucosyl)
   C00029 + cpd15745 <=> C00015 + cpd15736  (cytoplasm)
   Genes: ugtP

805. palmitoyl-UDP-glucosyltransferase (monoglucosyl)
   C00029 + cpd15309 <=> C00015 + cpd15737  (cytoplasm)
   Genes: ykoN

806. myristoyl-UDP-glucosyltransferase (monoglucosyl)
   C00029 + cpd15307 <=> C00015 + cpd15738  (cytoplasm)
   Genes: ykoN

807. isoheptadecanoyl-UDP-glucosyltransferase (monoglucosyl)
   C00029 + cpd15701 <=> C00015 + cpd15740  (cytoplasm)
   Genes: ykoN

808. anteisoheptadecanoyl-UDP-glucosyltransferase (monoglucosyl)
   C00029 + cpd15702 <=> C00015 + cpd15741  (cytoplasm)
   Genes: ykoN

809. isopentadecanoyl-UDP-glucosyltransferase (monoglucosyl)
   C00029 + cpd15704 <=> C00015 + cpd15743  (cytoplasm)
   Genes: ykoN

810. anteisopentadecanoyl-UDP-glucosyltransferase (monoglucosyl)
   C00029 + cpd15705 <=> C00015 + cpd15744  (cytoplasm)
   Genes: ykoN

811. isohexadecanoyl-UDP-glucosyltransferase (monoglucosyl)
   C00029 + cpd15706 <=> C00015 + cpd15745  (cytoplasm)
   Genes: ykoN

812. palmitoyl-lipoteichoic acid synthesis (n=24), linked, glucose substituted, EC 2.4.1.52
   24 C00029 + cpd15746 <=> 24 C00015 + cpd15755  (cytoplasm)
   Genes: tagE

813. myristoyl-lipoteichoic acid synthesis (n=24), linked, glucose substituted, EC 2.4.1.52
   24 C00029 + cpd15747 <=> 24 C00015 + cpd15756  (cytoplasm)
   Genes: tagE

814. stearoyl-lipoteichoic acid synthesis (n=24), linked, glucose substituted, EC 2.4.1.52
   24 C00029 + cpd15748 <=> 24 C00015 + cpd15757  (cytoplasm)
   Genes: tagE

815. isoheptadecanoyl-lipoteichoic acid synthesis (n=24), linked, glucose substituted, EC 2.4.1.52
   24 C00029 + cpd15749 <=> 24 C00015 + cpd15758  (cytoplasm)
   Genes: tagE

816. isotetradecanoyl-lipoteichoic acid synthesis (n=24), linked, glucose substituted, EC 2.4.1.52
   24 C00029 + cpd15751 <=> 24 C00015 + cpd15760  (cytoplasm)
   Genes: tagE

817. isopentadecanoyl-lipoteichoic acid synthesis (n=24), linked, glucose substituted, EC 2.4.1.52
   24 C00029 + cpd15752 <=> 24 C00015 + cpd15761  (cytoplasm)
   Genes: tagE

818. palmitoyl-lipoteichoic acid synthesis (n=24), linked, N-acetylglucosamine substituted, EC 2.7.8.-
   24 C00043 + cpd15746 <=> 24 C00015 + cpd15764  (cytoplasm)
   Genes: tagO

819. myristoyl-lipoteichoic acid synthesis (n=24), linked, N-acetylglucosamine substituted, EC 2.7.8.-
   24 C00043 + cpd15747 <=> 24 C00015 + cpd15765  (cytoplasm)
   Genes: tagO

820. stearoyl-lipoteichoic acid synthesis (n=24), linked, N-acetylglucosamine substituted, EC 2.7.8.-
   24 C00043 + cpd15748 <=> 24 C00015 + cpd15766  (cytoplasm)
   Genes: tagO

821. isoheptadecanoyl-lipoteichoic acid synthesis (n=24), linked, N-acetylglucosamine substituted, EC 2.7.8.-
   24 C00043 + cpd15749 <=> 24 C00015 + cpd15767  (cytoplasm)
   Genes: tagO

822. anteisoheptadecanoyl-lipoteichoic acid synthesis (n=24), linked, N-acetylglucosamine substituted, EC 2.7.8.-
   24 C00043 + cpd15750 <=> 24 C00015 + cpd15768  (cytoplasm)
   Genes: tagO

823. isotetradecanoyl-lipoteichoic acid synthesis (n=24), linked, N-acetylglucosamine substituted, EC 2.7.8.-
   24 C00043 + cpd15751 <=> 24 C00015 + cpd15769  (cytoplasm)
   Genes: tagO

824. isopentadecanoyl-lipoteichoic acid synthesis (n=24), linked, N-acetylglucosamine substituted, EC 2.7.8.-
   24 C00043 + cpd15752 <=> 24 C00015 + cpd15770  (cytoplasm)
   Genes: tagO

825. anteisopentadecanoyl-lipoteichoic acid synthesis (n=24), linked, N-acetylglucosamine substituted, EC 2.7.8.-
   24 C00043 + cpd15753 <=> 24 C00015 + cpd15771  (cytoplasm)
   Genes: tagO

826. isohexadecanoyl-lipoteichoic acid synthesis (n=24), linked, N-acetylglucosamine substituted, EC 2.7.8.-
   24 C00043 + cpd15754 <=> 24 C00015 + cpd15772  (cytoplasm)
   Genes: tagO

827. Cell wall biosynthesis
   0.016 cpd15667 + 0.00808 cpd15669 + 0.0112 cpd15668 + 0.0145 cpd11459 + 0.453 cpd15665 <=> 0.48828 cpd15666 + cpd15664  (cytoplasm)
   Genes: tsaE

828. Teichoic acid (unsubstituted) export, EC 3.6.3.40
   cpd15661 + cpd15666 <=> C00348 + cpd15667  (cytoplasm)
   Genes: tagH and tagG

829. Peptidoglycan subunit synthesis
   C05898 + cpd15666 <=> C04574 + cpd15665  (cytoplasm)
   Genes: pbpA or pbpX

830. Undecaprenyl-diphosphate phosphohydrolase
   C00001 + C04574 => C00009 + C00080 + C00348  (cytoplasm)
   Genes: uppP

831. ammonium-hydroxide:NAD(P)+ oxidoreductase, EC 1.7.1.4
   5 C00080 + 3 C00005 + C00088 => 2 C00001 + C00014 + 3 C00006  (cytoplasm)
   Genes: nasE and nasD and nasC and nasB

832. 2-Phosphoglycolate phosphohydrolase
   C00001 + C00988 => C00009 + C00080 + C00160  (cytoplasm)

833. isochorismate:2-oxoglutarate:cyclodienyltransferase(decarboxylating,, EC 2.5.1.64, 4.1.1.71, 4.1.3.-
   C00080 + C00026 + C00885 => C00011 + C00022 + C05817  (cytoplasm)
   Genes: menD

834. O-succinylbenzoate-CoA synthase
   C05817 => C00001 + C02730  (cytoplasm)
   Genes: menC

835. O-Phospho-L-homoserine phospho-lyase (adding water)
   C00001 + C01102 => C00009 + C00080 + C00188  (cytoplasm)
   Genes: thrC

836. Cytidine ion-coupled transport
   C00080 [extracellular] + C00475 [extracellular] <=> C00080 [cytoplasm] + C00475 [cytoplasm]
   Genes: yutK or nupG or nupC

837. Cytidine aminohydrolase
   C00001 + C00475 => C00014 + C00299  (cytoplasm)
   Genes: cdd

838. ATP:uridine 5'-phosphotransferase
   C00002 + C00299 => C00008 + C00105  (cytoplasm)
   Genes: udk

839. UTP:uridine 5'-phosphotransferase
   C00075 + C00299 => C00015 + C00105  (cytoplasm)
   Genes: udk

840. GTP:uridine 5'-phosphotransferase
   C00044 + C00299 => C00105 + C00035  (cytoplasm)
   Genes: udk

841. dGTP:uridine 5'-phosphotransferase
   C00299 + C00286 => C00105 + C00361  (cytoplasm)
   Genes: udk

842. ATP:nucleoside-diphosphate phosphatransferase
   C00002 + C00361 => C00008 + C00286  (cytoplasm)
   Genes: ndk

843. dGTP:cytidine 5'-phosphotransferase
   C00475 + C00286 => C00055 + C00361  (cytoplasm)
   Genes: udk

844. NAD kinase (dGTP), EC 2.7.1.23
   C00003 + C00286 => C00006 + C00361  (cytoplasm)
   Genes: ppnKA

845. dTTP:uridine 5'-phosphotransferase
   C00299 + C00459 => C00105 + C00363  (cytoplasm)
   Genes: udk

846. ATP:nucleoside-diphosphate phosphatransferase
   C00002 + C00363 => C00008 + C00459  (cytoplasm)
   Genes: ndk

847. dTTP:cytidine 5'-phosphotransferase
   C00475 + C00459 => C00055 + C00363  (cytoplasm)
   Genes: udk

848. NAD kinase (dTTP), EC 2.7.1.23
   C00003 + C00459 => C00006 + C00363  (cytoplasm)
   Genes: ppnKA

849. dCTP:uridine 5'-phosphotransferase
   C00299 + C00458 => C00105 + C00705  (cytoplasm)
   Genes: udk

850. ATP:nucleoside-diphosphate phosphatransferase
   C00002 + C00705 => C00008 + C00458  (cytoplasm)
   Genes: ndk

851. dCTP:cytidine 5'-phosphotransferase
   C00475 + C00458 => C00055 + C00705  (cytoplasm)
   Genes: udk

852. NAD kinase (dCTP), EC 2.7.1.23
   C00003 + C00458 => C00006 + C00705  (cytoplasm)
   Genes: ppnKA

853. dUTP:uridine 5'-phosphotransferase
   C00299 + C00460 => C00105 + C01346  (cytoplasm)
   Genes: udk

854. Uridine ion-coupled transport
   C00080 [extracellular] + C00299 [extracellular] <=> C00080 [cytoplasm] + C00299 [cytoplasm]
   Genes: yutK or nupG or nupC

855. Thymidine ion-coupled transport
   C00080 [extracellular] + C00214 [extracellular] <=> C00080 [cytoplasm] + C00214 [cytoplasm]
   Genes: yutK or nupG or nupC

856. Xanthine ion-coupled transport, EC 2.A.40.-.-
   C00080 [extracellular] + C00385 [extracellular] <=> C00080 [cytoplasm] + C00385 [cytoplasm]
   Genes: pbuX or (pucJ and pucK) or pbuG or pbuO or ywdJ

857. Guanine ion-coupled transport
   C00080 [extracellular] + C00242 [extracellular] <=> C00080 [cytoplasm] + C00242 [cytoplasm]
   Genes: yxlA or pucI

858. Deoxycytidine ion-coupled transport
   C00080 [extracellular] + C00881 [extracellular] <=> C00080 [cytoplasm] + C00881 [cytoplasm]
   Genes: nupC or nupG or yutK

859. Proton sodium antiport
   C01330 [extracellular] + C00080 [cytoplasm] <=> C00080 [extracellular] + C01330 [cytoplasm]
   Genes: mrpA and mrpB and mrpC and mrpD and mrpE and mrpF and mrpG

860. citrate-Ca2+:H+ symporter
   C00076 [extracellular] + C00080 [extracellular] + C00158 [extracellular] <=> C00080 [cytoplasm] + C00158 [cytoplasm] + C00076 [cytoplasm]
   Genes: citH

861. calcium efflux  via ABC system, EC 3.6.3.-, 3.6.3.8, 7.2.2.h
   C00001 [cytoplasm] + C00002 [cytoplasm] + C00076 [cytoplasm] => C00076 [extracellular] + C00009 [cytoplasm] + C00080 [cytoplasm] + C00008 [cytoplasm]
   Genes: tcaB

862. calcium transport in/out via proton antiporter, EC 2.A.19.-.-
   C00080 [extracellular] + C00076 [cytoplasm] <=> C00076 [extracellular] + C00080 [cytoplasm]
   Genes: chaA

863. citrate uptake, EC 2.A.1.6.-
   C00080 [cytoplasm] + C00158 [cytoplasm] => C00080 [extracellular] + C00158 [extracellular]
   Genes: yraO or cimH

864. Citrate-Mg2+:H+ symporter
   C00080 [extracellular] + C00158 [extracellular] + C00305 [extracellular] <=> C00080 [cytoplasm] + C00158 [cytoplasm] + C00305 [cytoplasm]
   Genes: citM

865. Aspartate-H+ symport
   C00049 [extracellular] + C00080 [extracellular] <=> C00080 [cytoplasm] + C00049 [cytoplasm]
   Genes: gltP

866. Branched chain amino acid:H+ symporter (Leucine)
   C00080 [extracellular] + C00123 [extracellular] <=> C00080 [cytoplasm] + C00123 [cytoplasm]
   Genes: (brnQ and azlD and azlC) or braB

867. Branched chain amino acid:H+ symporter (Isoleucine)
   C00080 [extracellular] + C00407 [extracellular] <=> C00080 [cytoplasm] + C00407 [cytoplasm]
   Genes: (brnQ and azlD and azlC) or braB

868. FACOAL150(anteiso), EC 6.2.1.3
   C00080 + C00002 + C00010 + cpd11438 => C00013 + C00020 + cpd11439  (cytoplasm)
   Genes: lcfB or lcfA or ldeI or yhfT or pksJ or ydaB

869. anteisopentadecanoyl-glycerol-3-phosphate O-acyltransferase, EC 2.3.1.15
   C00093 + cpd11439 => C00010 + cpd15675  (cytoplasm)
   Genes: plsX and plsY

870. anteisopentadecanoyl-1-acylglycerol-3-phosphate O-acyltransferase, EC 2.3.1.51
   cpd11439 + cpd15675 => C00010 + cpd15681  (cytoplasm)
   Genes: plsC

871. anteisopentadecanoyl-phosphatidic acid phosphatase, EC 3.1.3.4
   C00001 + cpd15681 => C00009 + C00080 + cpd15705  (cytoplasm)
   Genes: unpK

872. anteisopentadecanoyl-Diacylglycerol kinase, EC 2.7.1.107
   C00002 + cpd15705 => C00008 + cpd15681  (cytoplasm)
   Genes: unpK

873. FACOAL150(ISO), EC 6.2.1.3
   C00080 + C00002 + C00010 + cpd11436 => C00013 + C00020 + cpd11437  (cytoplasm)
   Genes: lcfB or lcfA or ldeI or yhfT or pksJ or ydaB

874. isopentadecanoyl-glycerol-3-phosphate O-acyltransferase, EC 2.3.1.15
   C00093 + cpd11437 => C00010 + cpd15674  (cytoplasm)
   Genes: plsX and plsY

875. isopentadecanoyl-1-acylglycerol-3-phosphate O-acyltransferase, EC 2.3.1.51
   cpd11437 + cpd15674 => C00010 + cpd15680  (cytoplasm)
   Genes: plsC

876. isopentadecanoyl-phosphatidic acid phosphatase, EC 3.1.3.4
   C00001 + cpd15680 => C00009 + C00080 + cpd15704  (cytoplasm)
   Genes: unpK

877. isopentadecanoyl-Diacylglycerol kinase, EC 2.7.1.107
   C00002 + cpd15704 => C00008 + cpd15680  (cytoplasm)
   Genes: unpK

878. FACOAL160(ISO), EC 6.2.1.3
   C00080 + C00002 + C00010 + cpd11440 => C00013 + C00020 + cpd11441  (cytoplasm)
   Genes: lcfB or lcfA or ldeI or yhfT or pksJ or ydaB

879. isohexadecanoyl-glycerol-3-phosphate O-acyltransferase, EC 2.3.1.15
   C00093 + cpd11441 => C00010 + cpd15676  (cytoplasm)
   Genes: plsX and plsY

880. isohexadecanoyl-1-acylglycerol-3-phosphate O-acyltransferase, EC 2.3.1.51
   cpd11441 + cpd15676 => C00010 + cpd15682  (cytoplasm)
   Genes: plsC

881. isohexadecanoyl-phosphatidic acid phosphatase, EC 3.1.3.4
   C00001 + cpd15682 => C00009 + C00080 + cpd15706  (cytoplasm)
   Genes: unpK

882. isohexadecanoyl-Diacylglycerol kinase, EC 2.7.1.107
   C00002 + cpd15706 => C00008 + cpd15682  (cytoplasm)
   Genes: unpK

883. FACOAL170(anteiso), EC 6.2.1.3
   C00080 + C00002 + C00010 + cpd11433 => C00013 + C00020 + cpd11434  (cytoplasm)
   Genes: lcfB or lcfA or ldeI or yhfT or pksJ or ydaB

884. anteisoheptadecanoyl-glycerol-3-phosphate O-acyltransferase, EC 2.3.1.15
   C00093 + cpd11434 => C00010 + cpd15672  (cytoplasm)
   Genes: plsX and plsY

885. anteisoheptadecanoyl-1-acylglycerol-3-phosphate O-acyltransferase, EC 2.3.1.51
   cpd11434 + cpd15672 => C00010 + cpd15678  (cytoplasm)
   Genes: plsC

886. anteisoheptadecanoyl-phosphatidic acid phosphatase, EC 3.1.3.4
   C00001 + cpd15678 => C00009 + C00080 + cpd15702  (cytoplasm)
   Genes: unpK

887. anteisoheptadecanoyl-Diacylglycerol kinase, EC 2.7.1.107
   C00002 + cpd15702 => C00008 + cpd15678  (cytoplasm)
   Genes: unpK

888. FACOAL170(ISO), EC 6.2.1.3
   C00080 + C00002 + C00010 + cpd11431 => C00013 + C00020 + cpd11432  (cytoplasm)
   Genes: lcfB or lcfA or ldeI or yhfT or pksJ or ydaB

889. isoheptadecanoyl-glycerol-3-phosphate O-acyltransferase, EC 2.3.1.15
   C00093 + cpd11432 => C00010 + cpd15671  (cytoplasm)
   Genes: plsX and plsY

890. isoheptadecanoyl-1-acylglycerol-3-phosphate O-acyltransferase, EC 2.3.1.51
   cpd11432 + cpd15671 => C00010 + cpd15677  (cytoplasm)
   Genes: plsC

891. isoheptadecanoyl-phosphatidic acid phosphatase, EC 3.1.3.4
   C00001 + cpd15677 => C00009 + C00080 + cpd15701  (cytoplasm)
   Genes: unpK

892. isoheptadecanoyl-Diacylglycerol kinase, EC 2.7.1.107
   C00002 + cpd15701 => C00008 + cpd15677  (cytoplasm)
   Genes: unpK

893. GLUt2
   C00025 [extracellular] + C00080 [extracellular] <=> C00080 [cytoplasm] + C00025 [cytoplasm]
   Genes: gltT or gltP

894. HISt2
   C00080 [extracellular] + C00135 [extracellular] <=> C00080 [cytoplasm] + C00135 [cytoplasm]
   Genes: hutM

895. THRt2
   C00080 [extracellular] + C00188 [extracellular] <=> C00080 [cytoplasm] + C00188 [cytoplasm]

896. TYRt6, EC 2.A.3.1.-
   C00080 [extracellular] + C00082 [extracellular] <=> C00080 [cytoplasm] + C00082 [cytoplasm]

897. LYSt3r
   C00080 [extracellular] + C00047 [cytoplasm] <=> C00047 [extracellular] + C00080 [cytoplasm]
   Genes: yisU

898. SERt2, EC 2.A.42.-.-
   C00065 [extracellular] + C00080 [extracellular] <=> C00080 [cytoplasm] + C00065 [cytoplasm]

899. PNTOt2
   C00080 [extracellular] + C00864 [extracellular] <=> C00080 [cytoplasm] + C00864 [cytoplasm]
   Genes: vbfA

900. PIt6, EC 2.A.20.-.-
   C00009 [cytoplasm] + C00080 [cytoplasm] => C00009 [extracellular] + C00080 [extracellular]
   Genes: pitB

901. ARGt2
   C00062 [extracellular] + C00080 [extracellular] => C00080 [cytoplasm] + C00062 [cytoplasm]
   Genes: lysP or rocC or rocE

902. ZN2t4
   C00080 [extracellular] + C00238 [extracellular] + C00038 [cytoplasm] <=> C00038 [extracellular] + C00080 [cytoplasm] + C00238 [cytoplasm]
   Genes: czcD

903. INSt2r
   C00080 [extracellular] + C00294 [extracellular] <=> C00080 [cytoplasm] + C00294 [cytoplasm]
   Genes: yxlA or pucI

904. DADNt2
   C00080 [extracellular] + C00559 [extracellular] <=> C00080 [cytoplasm] + C00559 [cytoplasm]
   Genes: yxlA or pucI

905. ATP:deoxyadenosine 5'-phosphotransferase
   C00002 + C00559 => C00008 + C00360  (cytoplasm)
   Genes: dck or dgk

906. ATP:AMP phosphotransferase
   C00002 + C00360 => C00008 + C00206  (cytoplasm)
   Genes: adk

907. 2'-Deoxyadenosine 5'-monophosphate phosphohydrolase
   C00001 + C00360 => C00009 + C00080 + C00559  (cytoplasm)
   Genes: yfkN or pynN

908. ADNt2r
   C00080 [extracellular] + C00212 [extracellular] <=> C00080 [cytoplasm] + C00212 [cytoplasm]
   Genes: yxlA or pucI

909. 4-methyl-trans-hex-2-enoyl-ACP:NAD+ oxidoreductase (A-specific), EC 1.3.1.0
   C00080 + C00004 + cpd11498 => C00003 + cpd11499  (cytoplasm)
   Genes: fabI or yrpB

910. aldehyde dehydrogenase (aminoacetaldehyde, NAD)
   C00001 + C00003 + C06735 <=> 2 C00080 + C00004 + C00037  (cytoplasm)
   Genes: dhaS or aldY or aldX or vdhT or ywdH

911. Glycine:tRNA(Gly) ligase (AMP-forming)
   C00002 + C00037 + C01642 => C00013 + C00020 + C02412  (cytoplasm)
   Genes: glyS and glyQ

912. Glycochenodeoxycholate amidohydrolase
   C00001 + C05466 <=> C00037 + C02528  (cytoplasm)
   Genes: yxeI

913. Glycodeoxycholate amidohydrolase
   C00001 + C05464 <=> C00037 + C04483  (cytoplasm)
   Genes: yxeI

914. Glycocholate amidohydrolase
   C00001 + C01921 <=> C00037 + C00695  (cytoplasm)
   Genes: yxeI

915. glycine transport in/out via proton symport, EC 2.A.3.1.-
   C00037 [extracellular] + C00080 [extracellular] <=> C00080 [cytoplasm] + C00037 [cytoplasm]
   Genes: ydgF or aapA

916. L-amino acid ligase (Gly-Met)
   C00002 + C00073 + C00037 => C00009 + C00080 + C00008 + cpd11591  (cytoplasm)

917. 6-methyl-trans-oct-2-enoyl-ACP:NAD+ oxidoreductase (A-specific), EC 1.3.1.0
   C00080 + C00004 + cpd11502 => C00003 + cpd11503  (cytoplasm)
   Genes: fabI or yrpB

918. methylmalonate-semialdehyde dehydrogenase (propanol), EC 1.2.1.-, 1.2.1.87
   C00003 + C00010 + C00479 <=> C00080 + C00004 + C00100  (cytoplasm)
   Genes: iolA

919. 8-methyl-trans-dec-2-enoyl-ACP:NAD+ oxidoreductase (A-specific), EC 1.3.1.0
   C00080 + C00004 + cpd11506 => C00003 + cpd11507  (cytoplasm)
   Genes: fabI or yrpB

920. NAD kinase (GTP), EC 2.7.1.23
   C00003 + C00044 => C00006 + C00035  (cytoplasm)
   Genes: ppnKA

921. NAD kinase (dATP), EC 2.7.1.23
   C00003 + C00131 => C00006 + C00206  (cytoplasm)
   Genes: ppnKA

922. Dipicolinate synthase
   C00003 + C03340 <=> C00080 + C00004 + cpd15596  (cytoplasm)
   Genes: spoVFA or spoVFB

923. 10-methyl-trans-dodec-2-enoyl-ACP:NAD+ oxidoreductase (A-specific), EC 1.3.1.0
   C00080 + C00004 + cpd11510 => C00003 + cpd11511  (cytoplasm)
   Genes: fabI or yrpB

924. T00005
   C00003 + C19891 <=> C00080 + C00004 + TC0001  (cytoplasm)
   Genes: iolG

925. T00004
   TC0001 <=> C00691  (cytoplasm)
   Genes: iolI

926. T00006
   C00003 + C06153 <=> C00080 + C00004 + C00691  (cytoplasm)
   Genes: iolX or iolW

927. 12-methyl-trans-tetra-dec-2-enoyl-ACP:NAD+ oxidoreductase (A-specific), EC 1.3.1.0
   C00080 + C00004 + cpd11514 => C00003 + cpd11515  (cytoplasm)
   Genes: fabI or yrpB

928. 14-methyl-trans-hexa-dec-2-enoyl-ACP:NAD+ oxidoreductase (A-specific), EC 1.3.1.0
   C00080 + C00004 + cpd11518 => C00003 + cpd11519  (cytoplasm)
   Genes: fabI or yrpB

929. 5-methyl-trans-hex-2-enoyl-ACP:NAD+ oxidoreductase (A-specific), EC 1.3.1.0
   C00080 + C00004 + cpd11523 => C00003 + cpd11524  (cytoplasm)
   Genes: fabI or yrpB

930. 7-methyl-trans-oct-2-enoyl-ACP:NAD+ oxidoreductase (A-specific), EC 1.3.1.0
   C00080 + C00004 + cpd11527 => C00003 + cpd11528  (cytoplasm)
   Genes: fabI or yrpB

931. 9-methyl-trans-dec-2-enoyl-ACP:NAD+ oxidoreductase (A-specific), EC 1.3.1.0
   C00080 + C00004 + cpd11531 => C00003 + cpd11532  (cytoplasm)
   Genes: fabI or yrpB

932. 11-methyl-trans-dodec-2-enoyl-ACP:NAD+ oxidoreductase (A-specific), EC 1.3.1.0
   C00080 + C00004 + cpd11535 => C00003 + cpd11536  (cytoplasm)
   Genes: fabI or yrpB

933. 13-methyl-trans-tetra-dec-2-enoyl-ACP:NAD+ oxidoreductase (A-specific), EC 1.3.1.0
   C00080 + C00004 + cpd11539 => C00003 + cpd11540  (cytoplasm)
   Genes: fabI or yrpB

934. 15-methyl-trans-hexa-dec-2-enoyl-ACP:NAD+ oxidoreductase (A-specific), EC 1.3.1.0
   C00080 + C00004 + cpd11543 => C00003 + cpd11544  (cytoplasm)
   Genes: fabI or yrpB

935. 4-methyl-trans-pent-2-enoyl-ACP:NAD+ oxidoreductase (A-specific), EC 1.3.1.0
   C00080 + C00004 + cpd11548 => C00003 + cpd11549  (cytoplasm)
   Genes: fabI or yrpB

936. 6-methyl-trans-hept-2-enoyl-ACP:NAD+ oxidoreductase (A-specific), EC 1.3.1.0
   C00080 + C00004 + cpd11552 => C00003 + cpd11553  (cytoplasm)
   Genes: fabI or yrpB

937. 8-methyl-trans-non-2-enoyl-ACP:NAD+ oxidoreductase (A-specific), EC 1.3.1.0
   C00080 + C00004 + cpd11556 => C00003 + cpd11557  (cytoplasm)
   Genes: fabI or yrpB

938. 10-methyl-trans-undec-2-enoyl-ACP:NAD+ oxidoreductase (A-specific), EC 1.3.1.0
   C00080 + C00004 + cpd11560 => C00003 + cpd11561  (cytoplasm)
   Genes: fabI or yrpB

939. 12-methyl-trans-tridec-2-enoyl-ACP:NAD+ oxidoreductase (A-specific), EC 1.3.1.0
   C00080 + C00004 + cpd11564 => C00003 + cpd11565  (cytoplasm)
   Genes: fabI or yrpB

940. 14-methyl-trans-pentadec-2-enoyl-ACP:NAD+ oxidoreductase (A-specific), EC 1.3.1.0
   C00080 + C00004 + cpd11568 => C00003 + cpd11569  (cytoplasm)
   Genes: fabI or yrpB

941. Octodecanoyl-ACP:NADP+ oxidoreductase (A-specific), EC 1.3.1.0
   C00080 + C00005 + cpd11572 => C00006 + cpd11573  (cytoplasm)
   Genes: fabL

942. trans-Octodec-2-enoyl-ACP:NAD+ oxidoreductase (A-specific), EC 1.3.1.0
   C00080 + C00004 + cpd11572 => C00003 + cpd11573  (cytoplasm)
   Genes: fabI or yrpB

943. Pyruvate transport via proton symport
   C00022 [extracellular] + C00080 [extracellular] <=> C00080 [cytoplasm] + C00022 [cytoplasm]

944. 2-(hydroxymethyl)phenol transport in/out via proton symport
   C00080 [extracellular] + C02323 [extracellular] <=> C00080 [cytoplasm] + C02323 [cytoplasm]

945. 2-Phosphoglycolate transport in/out via proton symport
   C00080 [extracellular] + C00988 [extracellular] <=> C00080 [cytoplasm] + C00988 [cytoplasm]

946. D-Glycerate 2-phosphate transport in/out via proton symport
   C00080 [extracellular] + C00631 [extracellular] <=> C00080 [cytoplasm] + C00631 [cytoplasm]

947. 3-aminobutyrate transport in via proton symport
   C00080 [extracellular] + cpd11599 [extracellular] <=> C00080 [cytoplasm] + cpd11599 [cytoplasm]
   Genes: gabP

948. 3'-AMP transport in/out via proton symport
   C00080 [extracellular] + C01367 [extracellular] <=> C00080 [cytoplasm] + C01367 [cytoplasm]

949. 3'-Adenosine monophosphate phosphohydrolase
   C00001 + C01367 => C00009 + C00080 + C00212  (cytoplasm)
   Genes: yfkN or pynN

950. 3'-CMP transport in via proton symport
   C00080 [extracellular] + C05822 [extracellular] <=> C00080 [cytoplasm] + C05822 [cytoplasm]

951. Cytidine 3'-phosphate phosphohydrolase
   C00001 + C05822 => C00009 + C00080 + C00475  (cytoplasm)
   Genes: yfkN or pynN

952. dUTP:cytidine 5'-phosphotransferase
   C00475 + C00460 => C00055 + C01346  (cytoplasm)
   Genes: udk

953. Guanosine 3'-phsophate transport in/out via proton symport
   C00080 [extracellular] + C06193 [extracellular] <=> C00080 [cytoplasm] + C06193 [cytoplasm]

954. Guanosine 3'-phosphate phosphohydrolase
   C00001 + C06193 => C00009 + C00080 + C00387  (cytoplasm)
   Genes: yfkN or pynN

955. 3'-UMP transport in via proton symport
   C00080 [extracellular] + C01368 [extracellular] <=> C00080 [cytoplasm] + C01368 [cytoplasm]

956. Uridine 3'-monophosphate phosphohydrolase
   C00001 + C01368 => C00009 + C00080 + C00299  (cytoplasm)
   Genes: yfkN or pynN

957. 5-Methylthio-D-ribose transport in/out via proton symport
   C00080 [extracellular] + C03089 [extracellular] <=> C00080 [cytoplasm] + C03089 [cytoplasm]

958. N-acetyl-D-mannosamine proton symport
   C00080 [extracellular] + C00645 [extracellular] <=> C00080 [cytoplasm] + C00645 [cytoplasm]

959. N-acetylneuraminate proton symport
   C00080 [extracellular] + C00270 [extracellular] <=> C00080 [cytoplasm] + C00270 [cytoplasm]

960. adenine transport in via proton symport
   C00080 [extracellular] + C00147 [extracellular] <=> C00080 [cytoplasm] + C00147 [cytoplasm]

961. 2-oxoglutarate transport in via proton symport, EC 2.A.1.6.-
   C00026 [extracellular] + C00080 [extracellular] <=> C00080 [cytoplasm] + C00026 [cytoplasm]
   Genes: yoaB or maeS or csbX

962. L-Leucine:2-oxoglutarate aminotransferase
   C00026 + C00123 => C00025 + C00233  (cytoplasm)
   Genes: ilvE or ilvK

963. L-Valine:2-oxoglutarate aminotransferase
   C00026 + C00183 <=> C00025 + C00141  (cytoplasm)
   Genes: ilvE or ilvK

964. chorismate:L-glutamine aminotransferase
   C00064 + C00251 <=> C00025 + C11355  (cytoplasm)
   Genes: pabB and pabA

965. 4-amino-4-deoxychorismate pyruvate-lyase
   C11355 => C00080 + C00022 + C00568  (cytoplasm)
   Genes: pabC

966. 2-Amino-4-hydroxy-6-hydroxymethyl-7,8-dihydropteridine:4-
   C00568 + C01300 <=> C00001 + C00921  (cytoplasm)
   Genes: folP

967. 7,8-dihydropteroate:L-glutamate ligase (ADP-forming)
   C00025 + C00002 + C00921 => C00009 + C00080 + C00008 + C00415  (cytoplasm)
   Genes: folC

968. D-alanine transport in via proton symport, EC 2.A.3.1.-
   C00080 [extracellular] + C00133 [extracellular] <=> C00080 [cytoplasm] + C00133 [cytoplasm]
   Genes: ydgF or yflA or aapA

969. D-AlanineD-Alanine ligase (ADP-forming)
   C00002 + 2 C00133 => C00009 + C00080 + C00008 + C00993  (cytoplasm)
   Genes: ddlA

970. UDP-N-acetylmuramoyl-L-alanyl-D-glutamyl-meso-2,6-
   C00002 + C00993 + C04877 => C00009 + C00080 + C00008 + C04882  (cytoplasm)
   Genes: murF

971. beta-Alanine transport in via proton symport
   C00080 [extracellular] + C00099 [extracellular] <=> C00080 [cytoplasm] + C00099 [cytoplasm]
   Genes: ydgF

972. L-arabinose transport via proton symport
   C00080 [extracellular] + C00259 [extracellular] <=> C00080 [cytoplasm] + C00259 [cytoplasm]
   Genes: araE

973. L-arginine phosphate transport in/out via proton symport
   C00080 [extracellular] + C05945 [extracellular] <=> C00080 [cytoplasm] + C05945 [cytoplasm]

974. arsenobetaine transport in via proton symport
   C00080 [extracellular] + cpd11597 [extracellular] <=> C00080 [cytoplasm] + cpd11597 [cytoplasm]
   Genes: opuD

975. L-asparagine transport in via proton symport
   C00080 [extracellular] + C00152 [extracellular] <=> C00080 [cytoplasm] + C00152 [cytoplasm]

976. Butanediol transport in/out via proton symport
   C00080 [extracellular] + C03044 [extracellular] <=> C00080 [cytoplasm] + C03044 [cytoplasm]

977. cadminum transport out via antiport
   C00080 [extracellular] + C00238 [extracellular] + C01413 [cytoplasm] <=> C01413 [extracellular] + C00080 [cytoplasm] + C00238 [cytoplasm]
   Genes: czcD

978. chorismate transport in/out via proton symport
   C00080 [extracellular] + C00251 [extracellular] <=> C00080 [cytoplasm] + C00251 [cytoplasm]

979. Chorismate pyruvatemutase
   C00251 => C00254  (cytoplasm)
   Genes: aroH or thrR or aroX

980. L-Aspartate:2-oxoglutarate aminotransferase
   C00036 + C00826 <=> C00049 + C00254  (cytoplasm)
   Genes: hisC

981. L-Aspartate ammonia-lyase
   C00049 => C00014 + C00122  (cytoplasm)
   Genes: ansB

982. L-Citrulline:L-aspartate ligase (AMP-forming)
   C00002 + C00049 + C00327 => C00013 + C00020 + C03406  (cytoplasm)
   Genes: argG

983. L-Aspartate:tRNA(Asp) ligase (AMP-forming)
   C00002 + C00049 + C01638 => C00013 + C00020 + C02984  (cytoplasm)
   Genes: aspS

984. Chorismate hydroxymutase
   C00251 <=> C00885  (cytoplasm)
   Genes: menF or dhbC

985. Isochorismate pyruvate-hydrolase
   C00001 + C00885 => C00022 + C04171  (cytoplasm)
   Genes: dhbB or yddQ

986. Pyruvate:carbon-dioxide ligase (ADP-forming)
   C00022 + C00002 + C00288 => C00009 + C00080 + C00008 + C00036  (cytoplasm)
   Genes: pycA

987. chromate transport out via proton antiport, EC 2.A.51.-.-
   cpd11595 [extracellular] + C00080 [cytoplasm] => C00080 [extracellular] + cpd11595 [cytoplasm]
   Genes: chrB or chrA

988. Cys-Gly transport in via symport
   C00080 [extracellular] + C01419 [extracellular] <=> C00080 [cytoplasm] + C01419 [cytoplasm]

989. Dextrin transport in via proton symport
   C00080 [extracellular] + C00721 [extracellular] <=> C00080 [cytoplasm] + C00721 [cytoplasm]

990. Maltodextrin glucosidase (dextrin)
   5 C00001 + C00721 => 6 C00267  (cytoplasm)
   Genes: mdxL

991. Isomaltose 6-alpha-D-glucanohydrolase, EC 3.2.1.10
   C00001 + C00252 <=> 2 C00267  (cytoplasm)
   Genes: ycdG or mdxL

992. D-glucose transport in via proton symport
   C00080 [extracellular] + C00267 [extracellular] <=> C00080 [cytoplasm] + C00267 [cytoplasm]
   Genes: glcP or glcU

993. Maltodextrin glucosidase (maltotriose), EC 2.4.1.8, 3.2.1.20
   C00001 + C01835 <=> C00208 + C00267  (cytoplasm)
   Genes: mdxL or ycdG

994. beta-glucosidase (methyl-alpha-D-glucoside), EC 3.2.1.21
   C00001 + cpd15584 <=> C00267 + C00132  (cytoplasm)
   Genes: bglH or bglC

995. beta-glucosidase, EC 3.2.1.21
   C00001 + cpd15585 <=> C00267 + C00132  (cytoplasm)
   Genes: bglH or bglC

996. Acetyl-CoA:maltose O-acetyltransferase
   C00208 + C00024 => C00010 + C02130  (cytoplasm)
   Genes: maa

997. fatty-acid--CoA ligase (tetradecanoate), EC 6.2.1.3
   C00080 + C00002 + C00010 + C06424 => C00013 + C00020 + C02593  (cytoplasm)
   Genes: lcfB or yhfT or lcfA or ldeI or pksJ or ydaB

998. myristoyl-glycerol-3-phosphate O-acyltransferase, EC 2.3.1.15
   C00093 + C02593 => C00010 + cpd15331  (cytoplasm)
   Genes: plsX and plsY

999. myristoyl-1-acylglycerol-3-phosphate O-acyltransferase, EC 2.3.1.51
   C02593 + cpd15331 => C00010 + cpd15522  (cytoplasm)
   Genes: plsC

1000. Phosphatidate phosphatase (n-C14:0), EC 3.1.3.4
   C00001 + cpd15522 => C00009 + C00080 + cpd15307  (cytoplasm)
   Genes: unpK

1001. diacylglycerol kinase (n-C14:0), EC 2.7.1.107
   C00002 + cpd15307 => C00008 + cpd15522  (cytoplasm)
   Genes: unpK

1002. ethanol transport out via proton antiport
   C00080 [extracellular] + C00469 [cytoplasm] <=> C00469 [extracellular] + C00080 [cytoplasm]

1003. 4-aminobutyrate transport in via proton symport
   C00080 [extracellular] + C00334 [extracellular] <=> C00080 [cytoplasm] + C00334 [cytoplasm]
   Genes: gabP

1004. galactarate transport in via proton symport, EC 2.A.3.1.-
   C00080 [extracellular] + C00879 [extracellular] <=> C00080 [cytoplasm] + C00879 [cytoplasm]
   Genes: gudP

1005. D-galactarate hydro-lyase
   C00879 => C00001 + C00679  (cytoplasm)
   Genes: garD

1006. sn-Glycero-3-phosphoethanolamine glycerophosphohydrolase
   C00001 + C01233 <=> C00189 + C00093  (cytoplasm)
   Genes: yhdW or glpQA or glpQ

1007. Ethanolamine ammonia-lyase
   C00189 => C00014 + C00084  (cytoplasm)

1008. glycerol-3-phosphate transport in via proton symport
   C00080 [extracellular] + C00093 [extracellular] <=> C00080 [cytoplasm] + C00093 [cytoplasm]
   Genes: glpT

1009. D-gluconate transport via proton symport
   C00080 [extracellular] + C00257 [extracellular] <=> C00080 [cytoplasm] + C00257 [cytoplasm]
   Genes: yojA or gntP

1010. glucarate transport in via proton symport, EC 2.A.3.1.-
   C00080 [extracellular] + C00818 [extracellular] <=> C00080 [cytoplasm] + C00818 [cytoplasm]
   Genes: gudP

1011. D-Glucarate hydro-lyase
   C00818 => C00001 + C00679  (cytoplasm)
   Genes: gudD

1012. 3-Phospho-D-glyceroyl phosphate phosphohydrolase
   C00001 + C00236 => C00009 + 2 C00080 + C00197  (cytoplasm)
   Genes: acyP

1013. glucuronate transport in via proton symport, EC 2.A.1.14.-
   C00080 [extracellular] + C00191 [extracellular] <=> C00080 [cytoplasm] + C00191 [cytoplasm]
   Genes: exuT

1014. inositol transport in via proton symport
   C00080 [extracellular] + C00137 [extracellular] <=> C00080 [cytoplasm] + C00137 [cytoplasm]
   Genes: iolF or iolT or csbC

1015. L-lactate reversible transport via proton symport
   C00080 [extracellular] + C00186 [extracellular] <=> C00080 [cytoplasm] + C00186 [cytoplasm]
   Genes: lctP or lutP

1016. D-malate transport in via proton symport
   C00080 [extracellular] + C00497 [extracellular] <=> C00080 [cytoplasm] + C00497 [cytoplasm]
   Genes: maeS or ywkB or (dctB and dctP)

1017. L-malate transport in via proton symport, EC 2.A.56.-.-
   C00080 [extracellular] + C00149 [extracellular] <=> C00080 [cytoplasm] + C00149 [cytoplasm]
   Genes: cimH or maeS or ywkB or (dctB and dctP)

1018. MAN1P transport in/out via proton symport
   C00080 [extracellular] + C00636 [extracellular] <=> C00080 [cytoplasm] + C00636 [cytoplasm]

1019. D-Mannose 6-phosphate 1,6-phosphomutase
   C00275 <=> C00636  (cytoplasm)
   Genes: pgcA

1020. D-mannose transport in via proton symport
   C00080 [extracellular] + C00159 [extracellular] <=> C00080 [cytoplasm] + C00159 [cytoplasm]
   Genes: glcP

1021. Protein-N(pai)-phosphohistidine:sugar N(pai)-phosphotransferase
   C04261 + C00159 => C00275 + C00615  (cytoplasm)
   Genes: manP

1022. MAN6P transport in/out via proton symport
   C00080 [extracellular] + C00275 [extracellular] <=> C00080 [cytoplasm] + C00275 [cytoplasm]

1023. melibiose transport in via symport
   C00080 [extracellular] + C05402 [extracellular] <=> C00080 [cytoplasm] + C05402 [cytoplasm]
   Genes: exuM

1024. nitrite transport in via proton symport
   C00080 [extracellular] + C00088 [extracellular] <=> C00080 [cytoplasm] + C00088 [cytoplasm]
   Genes: nirC or nasA

1025. nitrate transport in via proton symport
   C00080 [extracellular] + C00244 [extracellular] <=> C00080 [cytoplasm] + C00244 [cytoplasm]
   Genes: nasA or narK

1026. Palatinose transport in via proton symport
   C00080 [extracellular] + C01742 [extracellular] <=> C00080 [cytoplasm] + C01742 [cytoplasm]

1027. Phosphoenolpyruvate transport in via proton symport
   C00074 [extracellular] + C00080 [extracellular] <=> C00080 [cytoplasm] + C00074 [cytoplasm]

1028. propionate transport in/out via proton symport, EC 2.A.20.-.-
   C00080 [extracellular] + C00163 [extracellular] <=> C00080 [cytoplasm] + C00163 [cytoplasm]

1029. Uric acid permease
   C00080 [extracellular] + C00366 [extracellular] <=> C00080 [cytoplasm] + C00366 [cytoplasm]
   Genes: pucJ and pucK

1030. D-O-Phosphoserine transport in/out via proton symport
   C00080 [extracellular] + C02532 [extracellular] <=> C00080 [cytoplasm] + C02532 [cytoplasm]

1031. D-O-Phosphoserine phosphohydrolase
   C00001 + C02532 => C00009 + C00080 + C00740  (cytoplasm)
   Genes: rsbX

1032. D-serine ammonia-lyase
   C00740 => C00014 + C00022  (cytoplasm)
   Genes: dsdA

1033. (2S,3R)-3-Hydroxybutane-1,2,3-tricarboxylate pyruvate-lyase
   C04593 <=> C00022 + C00042  (cytoplasm)
   Genes: mmgF

1034. L-Serine:pyruvate aminotransferase
   C00022 + C00065 <=> C00041 + C00168  (cytoplasm)
   Genes: pucG

1035. UDP-N-acetylmuramate:L-alanine ligase (ADP-forming)
   C00002 + C00041 + C01050 => C00009 + C00080 + C00008 + C01212  (cytoplasm)
   Genes: murC